Geraniol degradation in Lactobacillus taiwanensis
Subsystem of Lactobacillus taiwanensis strain 601c (Tjmoutinho/Lactobacillus), a genome-scale metabolic model of Lactobacillus taiwanensis. It holds 3 reactions and 1 gene.
The model file names no subsystems; reactions are grouped by the subsystem or pathway that their identifiers have in BiGG, VMH, KEGG or MetaCyc, so a group may be only a fragment of its pathway.

1. rxn07875 (rxn07875_c), EC 1.2.1.-, 1.2.1.86
   H2O + NAD + Geranial <=> NADH + 2 H+ + Geranic acid  (cytosol)
   Genes: 508451_._8_._peg_._917

2. rxn07876 (rxn07876_c), EC 1.2.1.-
   H2O + NAD + (R)-(+)-Citronellal <=> NADH + 2 H+ + Citronellate  (cytosol)
   Genes: 508451_._8_._peg_._917

3. rxn07885 (rxn07885_c), EC 1.2.1.-
   H2O + NAD + (S)-(-)-Citronellal <=> NADH + 2 H+ + Citronellate  (cytosol)
   Genes: 508451_._8_._peg_._917